One subsystem of AGORA2 Cutibacterium acnes HL060PA1, a genome-scale metabolic model of Cutibacterium acnes HL060PA1, version 2.01: 34 reactions and 24 genes.

- Aldophosphamide + H+ + NADH <-> Alcophosphamide + NAD+ in the cytosol. alcophosphamide:NAD+ oxidoreductase, encoded by HMPREF9582_RS08975 or WP_002521768.1 or HMPREF9582_RS07815 or WP_032507999.1 or HMPREF9582_RS01570.
- Nogalonic acid methyl ester <-> Auraviketone in the cytosol. auraviketone lyase (decyclizing), encoded by WP_032507947.1.
- H2O + NAD+ + o-Formylbenzoic acid <-> 2 H+ + NADH + Phthalate in the cytosol. 2-carboxybenzaldehyde dehydrogenase, encoded by HMPREF9582_RS06430 or WP_002531683.1.
- 2-Hydroxy-6-oxo-6-(2-carboxyphenyl)-hexa-2,4-dienoate + H2O <-> H+ + 2-Oxopent-4-enoate + Phthalate in the cytosol. 2-Hydroxy-6-oxo-6-(2-carboxyphenyl)-hexa-2,4-dienoate hydrolase, encoded by HMPREF9582_RS05945.
- 2-Hydroxy-6-oxo-(2-aminophenyl)-hexa-2,4-dienoate + H2O <-> anthranilate + H+ + 2-Oxopent-4-enoate in the cytosol. 2-Hydroxy-6-oxo-(2-aminophenyl)-hexa-2,4-dienoate benzoylhydrolase, encoded by HMPREF9582_RS05945.
- 2-Hydroxy-6-oxo-octa-2,4-dienoate + H2O <-> H+ + 2-Oxopent-4-enoate + Propionate in the cytosol. 2-Hydroxy-6-oxo-octa-2,4-dienoate acylhydrolase, encoded by HMPREF9582_RS05945.
- cis-3-Chloro-2-propene-1-ol + NAD+ <-> cis-3-Chloroallyl aldehyde + H+ + NADH in the cytosol. cis-3-Chloro-2-propene-1-ol:NAD+ oxidoreductase, encoded by HMPREF9582_RS07815 or WP_002521768.1 or HMPREF9582_RS08975 or HMPREF9582_RS01570 or WP_032507999.1.
- Cyclopropylmelamine + H2O + H+ <-> N-Cyclopropylammeline + Ammonium in the cytosol. Cyromazine hydrolase, encoded by HMPREF9582_RS05140.
- N-Cyclopropylammeline + H2O + H+ <-> N-Cyclopropylammelide + Ammonium in the cytosol. N-Cyclopropylammeline Hydrolase, encoded by HMPREF9582_RS05140.
- N-Cyclopropylammelide + H2O + H+ <-> Cyanuric acid + Cyclopropylamine in the cytosol. N-Cyclopropylammelide Hydrolase, encoded by HMPREF9582_RS05140.
- Dichloromethane + H2O <-> 2 Hydrochloric Acid + formaldehyde in the cytosol. Dichloromethane chloride-lyase (chloride-hydrolysing), encoded by HMPREF9582_RS07030.
- formaldehyde + Mycothiol + NAD+ <-> H+ + NADH + S-Formylmycothiol in the cytosol. formaldehyde:NAD+ oxidoreductase (mycothiol-formylating), encoded by HMPREF9582_RS06430 or WP_002531683.1.
- 5-Deoxy-5-fluorocytidine + H2O + H+ <-> 5-Deoxy-5-fluorouridine + Ammonium in the cytosol. 5-deoxy-5-fluorocytidine aminohydrolase, encoded by HMPREF9582_RS04185.
- 2,6-Dioxo-6-phenylhexanoate + NADP+ <-> 2,6-Dioxo-6-phenylhexa-3-enoate + H+ + NADPH in the cytosol. 2,6-dioxo-6-phenylhexanoate:NADP+ delta2-oxidoreductase, encoded by HMPREF9582_RS00920.
- 5-Fluorouracil + H+ + 5-Phospho-alpha-D-ribose 1-diphosphate <-> 5-Fluorouridine monophosphate + Diphosphate in the cytosol. 5-fluorouridine monophosphate:diphosphate phospho-alpha-D-ribosyl-transferase, encoded by WP_002521494.1 or HMPREF9582_RS05240 or WP_002514967.1.
- ATP + Guanidinoethyl methyl phosphate <-> ADP + H+ + N-Phosphoguanidinoethyl methyl phosphate in the cytosol. ATP:guanidinoethyyl-methyl-phosphate phosphotransferase, encoded by HMPREF9582_RS06320.
- Chloral Hydrate + H+ + NADH -> Trichloroethanol + H2O + NAD+ in the cytosol. Trichloroethanol:NAD+ Oxidoreductase (EC 1.1.1.1), encoded by HMPREF9582_RS07815 or WP_002521768.1 or HMPREF9582_RS08975 or HMPREF9582_RS01570 or WP_032507999.1. KEGG R07105.
- 2-Hydroxy-4-hydroxymethyl-benzaldehyde + H2O + NAD+ <-> 4-Hydroxymethylsalicylate + 2 H+ + NADH in the cytosol. 4-Hydroxymethylsalicylaldehyde: NAD+ Oxidoreductase, encoded by WP_002531683.1 or HMPREF9582_RS06430.
- 1-Hydroxy-2-naphthaldehyde + H2O + NAD+ <-> 1-Hydroxy-2-naphthoate + 2 H+ + NADH in the cytosol. 1-Hydroxy-2-naphthaldehyde: NAD+ Oxidoreductase, encoded by WP_002531683.1 or HMPREF9582_RS06430.
- 4-Hydroxy-5-phenyltetrahydro-1,3-oxazin-2-one + NAD+ <-> 5-Phenyl-1,3-oxazinane-2,4-dione + H+ + NADH in the cytosol. 4-hydroxy-5-phenyltetrahydro-1,3-oxazin-2-one:NAD+ oxidoreductase, encoded by HMPREF9582_RS01570 or WP_032507999.1 or HMPREF9582_RS08975 or WP_002521768.1 or HMPREF9582_RS07815.
- 4-Isopropenyl-2-ketocyclohexane-1-carboxyl-CoA + H2O <-> 3-Isopropenylpimelyl-CoA + H+ in the cytosol. 4-Isopropenyl-2-oxy-cyclohexanecarboxyl-CoA Hydrolase, encoded by HMPREF9582_RS05945.
- Aklanonic acid methyl ester + H+ <-> Aklaviketone in the cytosol. methyl aklanonate cyclase, encoded by WP_032507947.1.
- ATP + Deoxy-5-methylcytidylate <-> 5-Methyldeoxycytidine diphosphate + ADP in the cytosol. ATP:5-methyldeoxycytidine-5-phosphate phosphotransferase, encoded by WP_002521367.1.
- H2O + 2-Hydroxy-3-methylbenzaldehyde + NAD+ <-> 3-Methylsalicylate + 2 H+ + NADH in the cytosol. 3-Methylsalicylaldehyde: NAD+ Oxidoreductase, encoded by WP_002531683.1 or HMPREF9582_RS06430.
- 1-Naphthaldehyde + H2O + NAD+ <-> alpha-Naphthoic acid + 2 H+ + NADH in the cytosol. 1-Naphthaldehyde: NAD+ Oxidoreductase, encoded by HMPREF9582_RS06430 or WP_002531683.1.
- 2-Naphthaldehyde + H2O + NAD+ <-> beta-Naphthoic acid + 2 H+ + NADH in the cytosol. 2-Naphthaldehyde: NAD+ Oxidoreductase, encoded by WP_002531683.1 or HMPREF9582_RS06430.
- 6-Ketoxycyclohex-1-ene-1-carboxyl-CoA + 2 H2O <-> 3-Hydroxypimelyl-CoA + H+ in the cytosol. 6-oxocyclohex-1-ene-1-carbonyl-CoA hydrolase (decyclizing), encoded by HMPREF9582_RS05945.
- 6-Oxo-2-hydroxy-7-(4-chlorophenyl)-3,8,8-trichloroocta-2E,4E,7E- trienoate + H2O <-> 2-(4-Chlorophenyl)-3,3-dichloropropenoate + H+ + 2-Hydroxy-3-chloropenta-2,4-dienoate in the cytosol. 6-Oxo-2-hydroxy-7-(4-chlorophenyl)-3,8,8-trichloroocta-2E,4E,7E-trienoate hydrolase, encoded by HMPREF9582_RS05945.
- H2O + Pentanamide <-> Valeric Acid + Ammonium in the cytosol. Pentanamide amidohydrolase, encoded by WP_002513006.1 or WP_002513005.1.
- 2-Phenyl-1,3-propanediol monocarbamate + NAD+ <-> 3-Carbamoyl-2-phenylpropionaldehyde + H+ + NADH in the cytosol. 2-phenyl-1,3-propanediol monocarbamate:NAD+ oxidoreductase, encoded by HMPREF9582_RS07815 or WP_002521768.1 or HMPREF9582_RS08975 or HMPREF9582_RS01570 or WP_032507999.1.
- Styrene oxide <-> phenylacetaldehyde in the cytosol. Styrene-oxide isomerase, encoded by WP_023269472.1.
- NAD+ + trans-3-Chloro-2-propene-1-ol <-> H+ + NADH + trans-3-Chloroallyl aldehyde in the cytosol. trans-3-Chloro-2-propene-1-ol:NAD+ oxidoreductase, encoded by WP_002521768.1 or HMPREF9582_RS07815 or HMPREF9582_RS08975 or HMPREF9582_RS01570 or WP_032507999.1.
- 6-Thioinosine 5-monophosphate + H2O + NAD+ <-> 6-Thioxanthine 5-monophosphate + H+ + NADH in the cytosol. 6-thioinosine 5-monophosphate:NAD+ oxidoreductase, encoded by WP_002532723.1.
- ATP + Viomycin <-> ADP + H+ + O-Phosphoviomycin in the cytosol. ATP:viomycin O-phosphotransferase, encoded by WP_002513622.1 or WP_002522165.1.

Subsystem: Xenobiotics metabolism